8-amino-7-oxononanoate biosynthesis IV in an organism or community that the file does not name
Subsystem of Rectum.out.p_ctg.gfa.seq.fa.len.linear.fa.bin.721 (ParkinsonLab/ChickenGIT_modeling), a genome-scale metabolic model of an organism or community that the file does not name. It holds 27 reactions and 3 genes.

1. Dodecanoyl-[acyl-carrier protein]:malonyl-CoA C-acyltransferase(decarboxylating, oxoacyl- and enoyl-reducing), EC 1.3.1.9
   H+ + NADH + (2E)-Dodecenoyl-[acp] → NAD + Dodecanoyl-ACP  (cytosol)
   Genes: sequence_2_871142_872041 or sequence_2_873141_874073 or sequence_2_874156_874815

2. (3R)-3-Hydroxybutanoyl-[acyl-carrier-protein] hydro-lyase, EC 4.2.1.59, 4.2.1.58, 4.2.1.60, 4.2.1.61
   (R)-3-Hydroxybutanoyl-[acyl-carrier protein] → H2O + But-2-enoyl-[acyl-carrier protein]  (cytosol)

3. Butyryl-[acyl-carrier protein]:malonyl-CoA C-acyltransferase(decarboxylating, oxoacyl- and enoyl-reducing), EC 1.3.1.9
   H+ + NADH + But-2-enoyl-[acyl-carrier protein] → NAD + Butyryl-ACP  (cytosol)
   Genes: sequence_2_871142_872041 or sequence_2_873141_874073 or sequence_2_874156_874815

4. 3-hydroxyacyl-[acyl-carrier-protein] dehydratase (n-C4:0), EC 4.2.1.59, 4.2.1.58, 4.2.1.60, 4.2.1.61
   (R)-3-Hydroxyacyl-[acyl-carrier protein] ⇌ H2O + But-2-enoyl-[acyl-carrier protein]  (cytosol)

5. (3R)-3-Hydroxybutanoyl-[acyl-carrier-protein] hydro-lyase, EC 2.3.1.85, 2.3.1.86
   D-3-Hydroxyhexanoyl-[acp] ⇌ H2O + (2E)-Hexenoyl-[acp]  (cytosol)
   Genes: sequence_2_873141_874073 or sequence_2_874156_874815

6. Hexanoyl-[acyl-carrier protein]:malonyl-CoA C-acyltransferase(decarboxylating, oxoacyl- and enoyl-reducing), EC 1.3.1.9
   H+ + NADH + (2E)-Hexenoyl-[acp] → NAD + Hexanoyl-ACP  (cytosol)
   Genes: sequence_2_871142_872041 or sequence_2_873141_874073 or sequence_2_874156_874815

7. (3R)-3-Hydroxypalmitoyl-[acyl-carrier-protein] hydro-lyase, EC 2.3.1.85, 2.3.1.86
   R-3-hydroxypalmitoyl-acyl-carrierprotein- ⇌ H2O + (2E)-Hexadecenoyl-[acp]  (cytosol)
   Genes: sequence_2_873141_874073 or sequence_2_874156_874815

8. Hexadecanoyl-[acyl-carrier protein]:malonyl-CoA C-acyltransferase(decarboxylating, oxoacyl- and enoyl-reducing), EC 1.3.1.9
   H+ + NADH + (2E)-Hexadecenoyl-[acp] → NAD + hexadecanoyl-acp  (cytosol)
   Genes: sequence_2_871142_872041 or sequence_2_873141_874073 or sequence_2_874156_874815

9. trans hexadecenoyl-[acp] reductase, EC 1.3.1.9
   H+ + NADH + (2E)-Hexadecenoyl-[acp] → NAD + Palmitoyl-ACP  (cytosol)
   Genes: sequence_2_871142_872041

10. (3R)-3-Hydroxybutanoyl-[acyl-carrier-protein] hydro-lyase, EC 2.3.1.85, 2.3.1.86
   (R)-3-Hydroxydecanoyl-[acyl-carrier protein] ⇌ H2O + (2E)-Decenoyl-[acp]  (cytosol)
   Genes: sequence_2_873141_874073 or sequence_2_874156_874815

11. Decanoyl-[acyl-carrier protein]:malonyl-CoA C-acyltransferase(decarboxylating, oxoacyl- and enoyl-reducing), EC 1.3.1.9
   H+ + NADH + (2E)-Decenoyl-[acp] → NAD + Decanoyl-ACP  (cytosol)
   Genes: sequence_2_871142_872041 or sequence_2_873141_874073 or sequence_2_874156_874815

12. (3R)-3-Hydroxybutanoyl-[acyl-carrier-protein] hydro-lyase, EC 2.3.1.85, 2.3.1.86
   (R)-3-Hydroxyoctanoyl-[acyl-carrier protein] → H2O + (2E)-Octenoyl-[acp]  (cytosol)
   Genes: sequence_2_873141_874073 or sequence_2_874156_874815

13. Octanoyl-[acyl-carrier protein]:malonyl-CoA C-acyltransferase(decarboxylating, oxoacyl- and enoyl-reducing), EC 1.3.1.9
   H+ + NADH + (2E)-Octenoyl-[acp] → NAD + Octanoyl-ACP  (cytosol)
   Genes: sequence_2_871142_872041 or sequence_2_873141_874073 or sequence_2_874156_874815

14. (3R)-3-Hydroxypalmitoyl-[acyl-carrier-protein] hydro-lyase, EC 2.3.1.85, 2.3.1.86
   HMA ⇌ H2O + (2E)-Tetradecenoyl-[acp]  (cytosol)
   Genes: sequence_2_873141_874073 or sequence_2_874156_874815

15. Tetradecanoyl-[acyl-carrier protein]:malonyl-CoA C-acyltransferase(decarboxylating, oxoacyl- and enoyl-reducing), EC 1.3.1.9
   H+ + NADH + (2E)-Tetradecenoyl-[acp] → NAD + Myristoyl-ACP  (cytosol)
   Genes: sequence_2_871142_872041 or sequence_2_873141_874073 or sequence_2_874156_874815

16. acyl-[acyl-carrier-protein]:NAD+ oxidoreductase, EC 1.3.1.9
   H+ + NADH + trans-2,3-Dehydroacyl-[acyl-carrier protein] → NAD + Acyl-[acyl-carrier protein]  (cytosol)
   Genes: sequence_2_871142_872041

17. (3R)-3-Hydroxypalmitoyl-[acyl-carrier protein] hydro-lyase, EC 4.2.1.59, 4.2.1.58, 4.2.1.60, 4.2.1.61
   R-3-hydroxypalmitoyl-acyl-carrierprotein- ⇌ H2O + 2-Hexadecenoyl-[acyl-carrier protein]  (cytosol)

18. rxn07579, EC 1.3.1.9
   H+ + NADH + (2E)-Octadecenoyl-[acp] → NAD + Stearoyl-[acyl-carrier protein]  (cytosol)
   Genes: sequence_2_871142_872041

19. 3-hydroxyacyl-[acyl-carrier-protein] dehydratase (n-C12:1), EC 4.2.1.59, 4.2.1.58, 4.2.1.60, 4.2.1.61
   (R)-3-hydroxy-cis-dodec-5-enoyl-[acyl-carrier protein] → H2O + trans-3-cis-5-dodecenoyl-[acyl-carrier protein]  (cytosol)

20. enoyl-[acyl-carrier-protein] reductase (NADH) (n-C12:1), EC 1.3.1.9
   H+ + NADH + trans-3-cis-5-dodecenoyl-[acyl-carrier protein] ⇌ NAD + cis-dodec-5-enoyl-[acyl-carrier protein]  (cytosol)
   Genes: sequence_2_871142_872041

21. 3-hydroxyacyl-[acyl-carrier-protein] dehydratase (n-C14:1), EC 4.2.1.59, 4.2.1.58, 4.2.1.60, 4.2.1.61
   (R)-3-hydroxy-cis-myristol-7-eoyl-[acyl-carrier protein] → H2O + trans-3-cis-7-myristoleoyl-[acyl-carrier protein]  (cytosol)

22. enoyl-[acyl-carrier-protein] reductase (NADH) (n-C14:1), EC 1.3.1.9
   H+ + NADH + trans-3-cis-7-myristoleoyl-[acyl-carrier protein] ⇌ NAD + Tetradecenoyl-ACP  (cytosol)
   Genes: sequence_2_871142_872041

23. 3-hydroxyacyl-[acyl-carrier-protein] dehydratase (n-C16:1), EC 4.2.1.59, 4.2.1.58, 4.2.1.60, 4.2.1.61
   (R)-3-hydroxy-cis-palm-9-eoyl-[acyl-carrier protein] → H2O + trans-3-cis-9-palmitoleoyl-[acyl-carrier protein]  (cytosol)

24. enoyl-[acyl-carrier-protein] reductase (NADH) (n-C16:1), EC 1.3.1.9
   H+ + NADH + trans-3-cis-9-palmitoleoyl-[acyl-carrier protein] ⇌ NAD + Hexadecenoyl-ACP  (cytosol)
   Genes: sequence_2_871142_872041

25. 3-hydroxyacyl-[acyl-carrier-protein] dehydratase (n-C18:0), EC 4.2.1.59, 4.2.1.58, 4.2.1.60, 4.2.1.61
   R-3-Hydroxyoctadecanoyl-acyl-carrierprotein- → H2O + trans-octadec-2-enoyl-[acyl-carrier protein]  (cytosol)

26. 3-hydroxyacyl-[acyl-carrier-protein] dehydratase (n-C18:1), EC 4.2.1.59, 4.2.1.58, 4.2.1.60, 4.2.1.61
   (R)-3-hydroxy-cis-vacc-11-enoyl-[acyl-carrier protein] → H2O + trans-3-cis-11-vacceoyl-[acyl-carrier protein]  (cytosol)

27. enoyl-[acyl-carrier-protein] reductase (NADH) (n-C18:1), EC 1.3.1.9
   H+ + NADH + trans-3-cis-11-vacceoyl-[acyl-carrier protein] ⇌ NAD + Octadecenoyl-ACP  (cytosol)
   Genes: sequence_2_871142_872041

Genes: sequence_2_871142_872041, sequence_2_873141_874073, sequence_2_874156_874815